One subsystem of AGORA2 Escherichia coli TW07793, a genome-scale metabolic model of Escherichia coli TW07793, version 2.01: 15 reactions and 18 genes.

1. 3-deoxy-D-arabino-heptulosonate 7-phosphate synthetase, EC 4.1.2.15
   D-Erythrose 4-phosphate + H2O + Phosphoenolpyruvate -> 2-Dehydro-3-deoxy-D-arabino-heptonate 7-phosphate + phosphate  (cytosol)
   Genes: unknown gene and (ECTW07793_RS02860 or ECTW07793_RS20940 or ECTW07793_RS11340) and unknown gene
   MetaNetX MNXR1486

2. 3-dehydroquinate synthase, EC 4.2.3.4
   2-Dehydro-3-deoxy-D-arabino-heptonate 7-phosphate -> 3-Dehydroquinate + phosphate  (cytosol)
   Genes: ECTW07793_RS17340
   MetaNetX MNXR1594

3. 3-dehydroquinate dehydratase, irreversible, EC 4.2.1.10
   3-Dehydroquinate -> 3-Dehydroshikimate + H2O  (cytosol)
   Genes: ECTW07793_RS11400
   MetaNetX MNXR55233

4. shikimate dehydrogenase, EC 1.1.1.25
   3-Dehydroshikimate + H+ + NADPH <-> NADP+ + Shikimate  (cytosol)
   Genes: ECTW07793_RS17775 or ECTW07793_RS11405
   MetaNetX MNXR55917

5. shikimate kinase, EC 2.7.1.71
   ATP + Shikimate -> ADP + H+ + Shikimate 5-phosphate  (cytosol)
   Genes: 869693.5.812_1.peg
   MetaNetX MNXR4842

6. 3-phosphoshikimate 1-carboxyvinyltransferase, EC 2.5.1.19
   Phosphoenolpyruvate + Shikimate 5-phosphate <-> 5-O-(1-Carboxyvinyl)-3-phosphoshikimate + phosphate  (cytosol)
   Genes: 869693.5.3991_6.peg
   MetaNetX MNXR4464

7. chorismate synthase, EC 4.2.3.5
   5-O-(1-Carboxyvinyl)-3-phosphoshikimate -> chorismate + phosphate  (cytosol)
   Genes: 869693.5.1614_9.peg
   MetaNetX MNXR1160

8. chorismate mutase, EC 5.4.99.5
   chorismate -> Prephenate  (cytosol)
   Genes: 869693.5.3570_10.peg or 869693.5.70_10_13.peg or 869693.5.71_10_23.peg
   MetaNetX MNXR1159

9. L-arogenate:2-oxoglutarate aminotransferase, EC 2.6.1.57
   L-Arogenate + Oxaloacetate <-> L-aspartate + Prephenate  (cytosol)
   Genes: 869693.5.2394_20.peg or 869693.5.2655_16.peg or 869693.5.2932_21.peg or 869693.5.4012_16_21.peg or 869693.5.4012_16_21.peg
   MetaNetX MNXR8691

10. prephenate dehydratase, EC 4.2.1.51
   H+ + Prephenate -> CO2 + H2O + keto-phenylpyruvate  (cytosol)
   Genes: 869693.5.70_10_13.peg
   MetaNetX MNXR4404

11. Phenylalanine Transaminase, EC 2.6.1.1, 2.6.1.42, 2.6.1.5, 2.6.1.57, 2.6.1.58, 2.6.1.9
   2-Oxoglutarate + L-phenylalanine <-> L-glutamate + keto-phenylpyruvate  (cytosol)
   Genes: 869693.5.2394_20.peg or 869693.5.2655_16.peg or 869693.5.2932_21.peg or 869693.5.4012_16_21.peg or 869693.5.4012_16_21.peg
   Rhea 25155; KEGG R00694; MetaNetX MNXR102631

12. Phenylpyruvate:Oxygen Oxidoreductase (Hydroxylating, Decarboxylating), EC 1.13.11.27
   O2 + keto-phenylpyruvate -> 2-Hydroxyphenylacetate + CO2  (cytosol)
   Genes: ECTW07793_RS07590
   Rhea 31110; KEGG R01372; MetaNetX MNXR103126

13. Phenylacetate Coenzyme A Ligase, EC 6.2.1.30
   ATP + CoA + phenylacetate -> AMP + phenylacetyl-CoA(4-) + Diphosphate  (cytosol)
   Rhea 20959; KEGG R02539; MetaNetX MNXR102315

14. predicted multicomponent oxygenase/reductase subunit for phenylacetic acid degradation, EC 1.14.13.149
   H2O + O2 + phenylacetyl-CoA(4-) -> cis-dihydrodiol derivative of phenylacetyl-CoA  (cytosol)

15. Beta-ketoadipyl-CoA thiolase, EC 2.3.1.16
   CoA + cis-dihydrodiol derivative of phenylacetyl-CoA + H2O -> Acetyl-CoA + 3-hydroxyadipyl-CoA  (cytosol)

Genes: 869693.5.3570_10.peg, 869693.5.70_10_13.peg, 869693.5.71_10_23.peg, 869693.5.1614_9.peg, ECTW07793_RS02860, ECTW07793_RS20940, ECTW07793_RS11340, ECTW07793_RS17340, ECTW07793_RS11400, 869693.5.2394_20.peg, 869693.5.2655_16.peg, 869693.5.2932_21.peg, 869693.5.4012_16_21.peg, ECTW07793_RS07590, 869693.5.3991_6.peg, ECTW07793_RS17775, ECTW07793_RS11405, 869693.5.812_1.peg

Subsystem: Phenylalanine metabolism